Reactions with no subsystem in an organism or community that the file does not name (part 7 of 10)
Subsystem of allWorkspace (diCenzo-Lab/011_2023_Soybean_FBA), a genome-scale metabolic model of an organism or community that the file does not name. It holds 1260 reactions and 5199 genes.

753. ISPH2-RXN (Leave_R_ISPH2-RXN-NAD_p)
   H+ + NADH + 1-hydroxy-2-methyl-2-(E)-butenyl 4-diphosphate → NAD+ + H2O + DELTA3-ISOPENTENYL-PP p  (plastid)
   Genes: Leave_GN7V-51486 or Leave_GN7V-58447

754. FPPSYN-RXN (Leave_R_FPPSYN-RXN_p)
   DELTA3-ISOPENTENYL-PP p + geranyl diphosphate → diphosphate + (2E,6E)-farnesyl diphosphate  (plastid)
   Genes: Leave_GN7V-42704 or Leave_GN7V-50648 or Leave_GN7V-56020 or Leave_GN7V-60540 or Leave_GN7V-60750

755. GPPSYN-RXN (Leave_R_GPPSYN-RXN_p)
   DELTA3-ISOPENTENYL-PP p + dimethylallyl diphosphate → diphosphate + geranyl diphosphate  (plastid)
   Genes: Leave_GN7V-64966 or Leave_GN7V-42704 or Leave_GN7V-44331 or Leave_GN7V-45670 or Leave_GN7V-45865 or Leave_GN7V-50648 or Leave_GN7V-56020 or Leave_GN7V-60540 or Leave_GN7V-60750

756. IPPISOM-RXN (Leave_R_IPPISOM-RXN_p)
   DELTA3-ISOPENTENYL-PP p ⇌ dimethylallyl diphosphate  (plastid)
   Genes: Leave_GN7V-65186 or Leave_GN7V-40787 or Leave_GN7V-52738

757. MALATE-DEH-RXN (Leave_R_MALATE-DEH-RXN_p)
   NAD+ + (S)-malate ⇌ H+ + NADH + OXALACETIC ACID p  (plastid)
   Genes: Leave_GN7V-64411 or Leave_GN7V-63744 or Leave_GN7V-62670 or Leave_GN7V-61234 or Leave_GN7V-60222 or Leave_GN7V-58493 or Leave_GN7V-55246 or Leave_GN7V-52413 or Leave_GN7V-51674 or Leave_GN7V-43584 or Leave_GN7V-43515 or Leave_GN7V-41749 or Leave_GN7V-41749 or Leave_GN7V-43515 or Leave_GN7V-43584 or Leave_GN7V-51674 or Leave_GN7V-52413 or Leave_GN7V-55246 or Leave_GN7V-58493 or Leave_GN7V-60222 or Leave_GN7V-61234 or Leave_GN7V-62670 or Leave_GN7V-63744 or Leave_GN7V-64411

758. Ascorbic acid peroxidase (Leave_R_L-ASCORBATE-PEROXIDASE-RXN_p)
   H+ + L-ascorbate + hydrogen peroxide → L-dehydro-ascorbate + 2 H2O  (plastid)
   Genes: Leave_GN7V-59729 or Leave_GN7V-41364

759. 1.8.5.1-RXN (Leave_R_1.8.5.1-RXN_p)
   2 glutathione + L-dehydro-ascorbate → H+ + glutathione disulfide + L-ascorbate  (plastid)
   Genes: Leave_GN7V-48942 or Leave_GN7V-52337 or Leave_GN7V-63623 or Leave_GN7V-64803 or Leave_GN7V-65178 or Leave_GN7V-65483 or Leave_GN7V-65850 or Leave_GN7V-65899 or Leave_GN7V-66048 or Leave_GN7V-66098 or Leave_GN7V-66117 or Leave_GN7V-66372 or Leave_GN7V-66404 or Leave_GN7V-66953 or Leave_GN7V-67173 or Leave_GN7V-63573

760. L-ascorbate peroxidase (Leave_R_RXN-3521_p)
   2 H+ + 2 L-ascorbate + hydrogen peroxide → 2 H2O + 2 monodehydroascorbate radical  (plastid)
   Genes: Leave_GN7V-64993 or Leave_GN7V-66229 or Leave_GN7V-66646 or Leave_GN7V-66899 or Leave_GN7V-67004 or Leave_GN7V-41364 or Leave_GN7V-41889 or Leave_GN7V-44035 or Leave_GN7V-46867 or Leave_GN7V-51371 or Leave_GN7V-51428 or Leave_GN7V-51969 or Leave_GN7V-53242 or Leave_GN7V-56637 or Leave_GN7V-57833 or Leave_GN7V-59729 or Leave_GN7V-61834 or Leave_GN7V-63811

761. monodehydroascorbate reductase (NADPH) (Leave_R_RXN-3522_p)
   NADPH p + 2 monodehydroascorbate radical → H+ + NADP p + 2 L-ascorbate  (plastid)
   Genes: Leave_GN7V-44811 or Leave_GN7V-50498

762. violaxanthin de-epoxidase (Leave_R_RXN-7984_p)
   H+ + L-ascorbate + violaxanthin → L-dehydro-ascorbate + H2O + antheraxanthin  (plastid)
   Genes: Leave_GN7V-65985 or Leave_GN7V-66458 or Leave_GN7V-49579 or Leave_GN7V-62943

763. RXN-7979 p (Leave_R_RXN-7979_p)
   NADPH p + H+ + oxygen + antheraxanthin → NADP p + H2O + violaxanthin  (plastid)
   Genes: Leave_GN7V-65084 or Leave_GN7V-65254 or Leave_GN7V-40637 or Leave_GN7V-42136 or Leave_GN7V-52084 or Leave_GN7V-52462 or Leave_GN7V-52835 or Leave_GN7V-55112 or Leave_GN7V-55376 or Leave_GN7V-55781 or Leave_GN7V-59812 or Leave_GN7V-62904 or Leave_GN7V-64166

764. F16BDEPHOS-RXN (Leave_R_F16BDEPHOS-RXN_p)
   H2O + fructose 1,6-bisphosphate → phosphate + β-D-fructofuranose 6-phosphate  (plastid)
   Genes: Leave_GN7V-43841 or Leave_GN7V-49780 or Leave_GN7V-49814 or Leave_GN7V-52888 or Leave_GN7V-54730 or Leave_GN7V-62771 or Leave_GN7V-62893 or Leave_GN7V-63361 or Leave_GN7V-63932

765. glucose-6-phosphate isomerase (Leave_R_PGLUCISOM-RXN_p)
   β-D-glucose 6-phosphate ⇌ β-D-fructofuranose 6-phosphate  (plastid)
   Genes: Leave_GN7V-56508 or Leave_GN7V-49500 or Leave_GN7V-43227 or Leave_GN7V-59974 or Leave_GN7V-47550

766. GPH-RXN (Leave_R_GPH-RXN_p)
   H2O + 2-phosphoglycolate → phosphate + GLYCOLLATE p  (plastid)
   Genes: Leave_GN7V-45010 or Leave_GN7V-49911 or Leave_GN7V-56969 or Leave_GN7V-61787

767. HISTIDPHOS-RXN (Leave_R_HISTIDPHOS-RXN_p)
   H2O + L-histidinol-phosphate → phosphate + histidinol  (plastid)
   Genes: Leave_GN7V-62723 or Leave_GN7V-41122

768. RXN-8001 (Leave_R_RXN-8001_p)
   2 NAD+ + H2O + histidinol → 3 H+ + 2 NADH + HIS p  (plastid)
   Genes: Leave_GN7V-64973 or Leave_GN7V-42392 or Leave_GN7V-55818 or Leave_GN7V-61942

769. Linolenoyl-ACP-desaturase p (Leave_R_Linolenoyl-ACP-desaturase_p)
   2 a reduced ferredoxin + 2 H+ + oxygen + Linoleoyl-ACPs p → 2 an oxidized ferredoxin + 2 H2O + Linolenoyl-ACPs p  (plastid)

770. INORGPYROPHOSPHAT-RXN (Leave_R_INORGPYROPHOSPHAT-RXN_p)
   H2O + diphosphate → H+ + 2 phosphate  (plastid)
   Genes: Leave_GN7V-46444 or Leave_GN7V-49466 or Leave_GN7V-46090 or Leave_GN7V-64113 or Leave_GN7V-62885 or Leave_GN7V-45335 or Leave_GN7V-56475 or Leave_GN7V-59272 or Leave_GN7V-47792 or Leave_GN7V-47565 or Leave_GN7V-47076 or Leave_GN7V-53102 or Leave_GN7V-53619 or Leave_GN7V-65081 or Leave_GN7V-65632 or Leave_GN7V-66359 or Leave_GN7V-41666 or Leave_GN7V-42119 or Leave_GN7V-43763 or Leave_GN7V-45923 or Leave_GN7V-49114 or Leave_GN7V-49735 or Leave_GN7V-50412 or Leave_GN7V-51924 or Leave_GN7V-52041 or Leave_GN7V-52653 or Leave_GN7V-52861 or Leave_GN7V-54500 or Leave_GN7V-55259 or Leave_GN7V-55782 or Leave_GN7V-56148 or Leave_GN7V-56190 or Leave_GN7V-56434 or Leave_GN7V-58080 or Leave_GN7V-59401 or Leave_GN7V-59535 or Leave_GN7V-60217 or Leave_GN7V-60448 or Leave_GN7V-60665 or Leave_GN7V-61407 or Leave_GN7V-63272 or Leave_GN7V-64459

771. Linoleoyl-ACP-desaturase p (Leave_R_Linoleoyl-ACP-desaturase_p)
   2 a reduced ferredoxin + 2 H+ + Oleoyl-ACPs p + oxygen → 2 an oxidized ferredoxin + 2 H2O + Linoleoyl-ACPs p  (plastid)

772. Linoleoyl-ACP-hydrolase (Leave_R_Linoleoyl-ACP-hydrolase_p)
   H2O + Linoleoyl-ACPs p → H+ + a holo-[acyl-carrier protein] + LINOLEIC ACID p  (plastid)

773. ORNCARBAMTRANSFER-RXN (Leave_R_ORNCARBAMTRANSFER-RXN_p)
   L-ornithine + carbamoyl-phosphate ⇌ H+ + phosphate + L-citrulline  (plastid)
   Genes: Leave_GN7V-42679 or Leave_GN7V-41225 or Leave_GN7V-66191

774. OROTPDECARB-RXN (Leave_R_OROTPDECARB-RXN_p)
   H+ + orotidine 5'-phosphate → CARBON-DIOXIDE p + UMP  (plastid)
   Genes: Leave_GN7V-65730 or Leave_GN7V-47880 or Leave_GN7V-50831 or Leave_GN7V-51377 or Leave_GN7V-57705 or Leave_GN7V-59686

775. UMPKI-RXN (Leave_R_UMPKI-RXN_p)
   ATP + UMP → ADP + UDP  (plastid)
   Genes: Leave_GN7V-54701 or Leave_GN7V-57850

776. PEPDEPHOS-RXN (Leave_R_PEPDEPHOS-RXN_p)
   H+ + phosphoenolpyruvate + ADP → ATP + PYRUVATE p  (plastid)
   Genes: Leave_GN7V-61371 or Leave_GN7V-45782 or Leave_GN7V-57101 or Leave_GN7V-60279 or Leave_GN7V-62821 or Leave_GN7V-56812 or Leave_GN7V-44387 or Leave_GN7V-55915 or Leave_GN7V-61721 or Leave_GN7V-49766 or Leave_GN7V-59270 or Leave_GN7V-43480 or Leave_GN7V-49119 or Leave_GN7V-61073 or Leave_GN7V-53913 or Leave_GN7V-48333 or Leave_GN7V-42312 or Leave_GN7V-60240 or Leave_GN7V-54240 or Leave_GN7V-53932 or Leave_GN7V-44234 or Leave_GN7V-47703 or Leave_GN7V-59698 or Leave_GN7V-47290 or Leave_GN7V-62456 or Leave_GN7V-41536 or Leave_GN7V-53109 or Leave_GN7V-52693 or Leave_GN7V-46462 or Leave_GN7V-66392 or Leave_GN7V-66640

777. PROLINE-MULTI (Leave_R_PROLINE-MULTI_p)
   NADPH p + H+ + ATP + L-glutamate → NADP p + phosphate + ADP + L-glutamate-5-semialdehyde  (plastid)

778. SPONTPRO-RXN (Leave_R_SPONTPRO-RXN_p)
   H+ + H2O + (S)-1-pyrroline-5-carboxylate ⇌ L-glutamate-5-semialdehyde  (plastid)

779. PYRROLINECARBREDUCT-RXN (Leave_R_PYRROLINECARBREDUCT-RXN-NADP_p)
   NADPH p + 2 H+ + (S)-1-pyrroline-5-carboxylate → NADP p + PRO p  (plastid)
   Genes: Leave_GN7V-47126 or Leave_GN7V-56268

780. PYRROLINECARBREDUCT-RXN (Leave_R_PYRROLINECARBREDUCT-RXN-NAD_p)
   2 H+ + NADH + (S)-1-pyrroline-5-carboxylate → NAD+ + PRO p  (plastid)
   Genes: Leave_GN7V-47126 or Leave_GN7V-56268

781. magnesium-protoporphyrin-IX 13-monomethyl ester,NADPH:oxygen monooxygenase (Leave_R_RXN-5282_p)
   NADPH p + H+ + oxygen + magnesium-protoporphyrin IX 13-monomethyl ester → NADP p + H2O + 131-hydroxy-magnesium-protoporphyrin IX 13-monomethyl ester  (plastid)
   Genes: Leave_GN7V-65070 or Leave_GN7V-67011 or Leave_GN7V-47932 or Leave_GN7V-64080

782. 131-hydroxy-magnesium-protoporphyrin IX 13-monomethyl ester 13-dehydrogenase (Leave_R_RXN-5283_p)
   NADPH p + H+ + oxygen + 131-hydroxy-magnesium-protoporphyrin IX 13-monomethyl ester → NADP p + 2 H2O + 131-oxo-magnesium-protoporphyrin IX 13-monomethyl ester  (plastid)
   Genes: Leave_GN7V-65070 or Leave_GN7V-67011 or Leave_GN7V-47932 or Leave_GN7V-64080

783. 131-oxo-magnesium-protoporphyrin IX 13-monomethyl ester dehydrogenase (Leave_R_RXN-5284_p)
   NADPH p + oxygen + 131-oxo-magnesium-protoporphyrin IX 13-monomethyl ester → NADP p + 2 H2O + 2,4-divinyl protochlorophyllide a  (plastid)
   Genes: Leave_GN7V-65070 or Leave_GN7V-67011 or Leave_GN7V-47932 or Leave_GN7V-64080

784. RXN1F-72 (Leave_R_RXN1F-72_p)
   NADPH p + H+ + 2,4-divinyl protochlorophyllide a → NADP p + protochlorophyllide a  (plastid)

785. RXN1F-10 (Leave_R_RXN1F-10_p)
   NADPH p + H+ + protochlorophyllide a → NADP p + chlorophyllide a  (plastid)
   Genes: Leave_GN7V-61955 or Leave_GN7V-63065 or Leave_GN7V-46454

786. chlorophyllide-a monooxygenase (Leave_R_RXN-7676_p)
   NADPH p + 2 H+ + oxygen + chlorophyllide a → NADP p + H2O + 71-hydroxychlorophyllide a  (plastid)
   Genes: Leave_GN7V-45673 or Leave_GN7V-48871 or Leave_GN7V-51149 or Leave_GN7V-59185 or Leave_GN7V-61387

787. 71-hydroxychlorophyllide a monooxygenase (Leave_R_RXN-7677_p)
   NADPH p + H+ + oxygen + 71-hydroxychlorophyllide a → NADP p + 2 H2O + chlorophyllide b  (plastid)
   Genes: Leave_GN7V-45673 or Leave_GN7V-48871 or Leave_GN7V-51149 or Leave_GN7V-59185 or Leave_GN7V-61387

788. RXN-7674 (Leave_R_RXN-7674_p)
   H+ + phytyl diphosphate + chlorophyllide b → diphosphate + CHLOROPHYLL-B p  (plastid)

789. RXN-7678 (Leave_R_RXN-7678-NAD_p)
   NADH + CHLOROPHYLL-B p → NAD+ + 71-hydroxychlorophyll a  (plastid)
   Genes: Leave_GN7V-45673 or Leave_GN7V-60497 or Leave_GN7V-62505

790. RXN-7679 (Leave_R_RXN-7679_p)
   2 a reduced ferredoxin + 2 H+ + 71-hydroxychlorophyll a → 2 an oxidized ferredoxin + H2O + CHLOROPHYLL-A p  (plastid)
   Genes: Leave_GN7V-66328 or Leave_GN7V-66789

791. RXN1F-66 (Leave_R_RXN1F-66_p)
   H+ + phytyl diphosphate + chlorophyllide a ⇌ diphosphate + CHLOROPHYLL-A p  (plastid)
   Genes: Leave_GN7V-57877 or Leave_GN7V-45463 or Leave_GN7V-44557 or Leave_GN7V-48103

792. PRPPAMIDOTRANS-RXN (Leave_R_PRPPAMIDOTRANS-RXN_p)
   diphosphate + L-glutamate + 5-phospho-β-D-ribosylamine ⇌ H2O + L-glutamine + 5-phospho-α-D-ribose 1-diphosphate  (plastid)
   Genes: Leave_GN7V-43293 or Leave_GN7V-44216 or Leave_GN7V-44908 or Leave_GN7V-46779 or Leave_GN7V-62280

793. OROPRIBTRANS-RXN (Leave_R_OROPRIBTRANS-RXN_p)
   diphosphate + orotidine 5'-phosphate ⇌ 5-phospho-α-D-ribose 1-diphosphate + OROTATE p  (plastid)
   Genes: Leave_GN7V-65730 or Leave_GN7V-47880 or Leave_GN7V-50831 or Leave_GN7V-51377 or Leave_GN7V-57705 or Leave_GN7V-59686

794. PSII-RXN (Leave_R_PSII-RXN_p)
   2 H2O + 2 a plastoquinone + 4 Photon p → 2 PLASTOQUINOL-1 p + oxygen  (plastid)
   Genes: Leave_GN7V-64530 or Leave_GN7V-64663 or Leave_GN7V-64763 or Leave_GN7V-64770 or Leave_GN7V-64821 or Leave_GN7V-65222 or Leave_GN7V-65321 or Leave_GN7V-65447 or Leave_GN7V-65474 or Leave_GN7V-65535 or Leave_GN7V-65577 or Leave_GN7V-65621 or Leave_GN7V-65650 or Leave_GN7V-65834 or Leave_GN7V-67030 or Leave_GN7V-67033 or Leave_GN7V-67120 or Leave_GN7V-67225 or Leave_GN7V-67272 or Leave_GN7V-41723 or Leave_GN7V-44541 or Leave_GN7V-46422 or Leave_GN7V-50754 or Leave_GN7V-51367 or Leave_GN7V-54818 or Leave_GN7V-63928

795. RXN-1827 (Leave_R_RXN-1827_p)
   H2O + 2 STARCH p → MALTOSE p  (plastid)
   Genes: Leave_GN7V-63372 or Leave_GN7V-53388 or Leave_GN7V-45508 or Leave_GN7V-44862 or Leave_GN7V-47990 or Leave_GN7V-62110 or Leave_GN7V-55696 or Leave_GN7V-49369 or Leave_GN7V-49241 or Leave_GN7V-60751 or Leave_GN7V-48712 or Leave_GN7V-48357 or Leave_GN7V-47031 or Leave_GN7V-54259 or Leave_GN7V-54763 or Leave_GN7V-42020 or Leave_GN7V-53632 or Leave_GN7V-47243 or Leave_GN7V-58915

796. RXN-9548 p (Leave_R_RXN-9548_p)
   H2O + Stearoyl-ACPs p → H+ + a holo-[acyl-carrier protein] + stearate  (plastid)

797. RXN-7903 p (Leave_R_RXN-7903_p)
   2 a reduced ferredoxin + 2 H+ + oxygen + Stearoyl-ACPs p → 2 an oxidized ferredoxin + 2 H2O + Oleoyl-ACPs p  (plastid)

798. RXN-9549 (Leave_R_RXN-9549_p)
   H2O + a palmitoyl-[acp] → H+ + a holo-[acyl-carrier protein] + PALMITATE p  (plastid)
   Genes: Leave_GN7V-66555

799. RXN-7978 p (Leave_R_RXN-7978_p)
   NADPH p + H+ + oxygen + zeaxanthin → NADP p + H2O + antheraxanthin  (plastid)
   Genes: Leave_GN7V-65084 or Leave_GN7V-65254 or Leave_GN7V-40637 or Leave_GN7V-42136 or Leave_GN7V-52084 or Leave_GN7V-52462 or Leave_GN7V-52835 or Leave_GN7V-55112 or Leave_GN7V-55376 or Leave_GN7V-55781 or Leave_GN7V-59812 or Leave_GN7V-62904 or Leave_GN7V-64166

800. violaxanthin de-epoxidase (Leave_R_RXN-7985_p)
   H+ + L-ascorbate + antheraxanthin → L-dehydro-ascorbate + H2O + zeaxanthin  (plastid)
   Genes: Leave_GN7V-65985 or Leave_GN7V-66458 or Leave_GN7V-49579 or Leave_GN7V-62943

801. RXN0-5114 (Leave_R_RXN0-5114_p)
   H2O + 3-phospho-L-serine → phosphate + SER p  (plastid)
   Genes: Leave_GN7V-61152 or Leave_GN7V-64505

802. RXN0-2382 (Leave_R_RXN0-2382_p)
   SER p + indole → H2O + TRP p  (plastid)
   Genes: Leave_GN7V-56753 or Leave_GN7V-56577 or Leave_GN7V-63395 or Leave_GN7V-49636 or Leave_GN7V-59000 or Leave_GN7V-53307 or Leave_GN7V-43081 or Leave_GN7V-50066

803. RXN1F-20 (Leave_R_RXN1F-20_p)
   H2O + ATP + Mg+2 p + protoporphyrin IX → 3 H+ + phosphate + ADP + Mg-protoporphyrin  (plastid)
   Genes: Leave_GN7V-42998 or Leave_GN7V-47184 or Leave_GN7V-47678 or Leave_GN7V-50214 or Leave_GN7V-51355 or Leave_GN7V-53438 or Leave_GN7V-56962 or Leave_GN7V-58834 or Leave_GN7V-59948 or Leave_GN7V-63381 or Leave_GN7V-64120

804. RXN-Mg-PROTOPORPHYRIN-METHYLESTER-SYN (Leave_R_RXN-Mg-PROTOPORPHYRIN-METHYLESTER-SYN_p)
   Mg-protoporphyrin + S-adenosyl-L-methionine → magnesium-protoporphyrin IX 13-monomethyl ester + S-adenosyl-L-homocysteine  (plastid)
   Genes: Leave_GN7V-66228 or Leave_GN7V-61878 or Leave_GN7V-63594

805. 3-oxo-decanoyl-[acyl-carrier protein] synthase (Leave_R_RXN-9527_p)
   H+ + a malonyl-[acp] + an octanoyl-[acp] → CARBON-DIOXIDE p + a holo-[acyl-carrier protein] + a 3-oxo-decanoyl-[acp]  (plastid)
   Genes: Leave_GN7V-56671 or Leave_GN7V-63542 or Leave_GN7V-67204

806. 3-oxo-decanoyl-[acyl-carrier protein] reductase (Leave_R_RXN-9528_p)
   NADPH p + H+ + a 3-oxo-decanoyl-[acp] → NADP p + an (R)-3-hydroxydecanoyl-[acp]  (plastid)

807. 3-hydroxydecanoyl-[acyl-carrier-protein] dehydratase (Leave_R_RXN-9655_p)
   an (R)-3-hydroxydecanoyl-[acp] → H2O + a trans-Δ2-decenoyl-[acp]  (plastid)

808. trans-Δ2-decenoyl-[acp]-reductase (Leave_R_RXN-9660_p)
   H+ + NADH + a trans-Δ2-decenoyl-[acp] → NAD+ + a decanoyl-[acp]  (plastid)
   Genes: Leave_GN7V-46389 or Leave_GN7V-45053 or Leave_GN7V-40755 or Leave_GN7V-51787

809. 3-oxo-dodecanoyl-[acyl-carrier protein] synthase (Leave_R_RXN-9531_p)
   H+ + a malonyl-[acp] + a decanoyl-[acp] → CARBON-DIOXIDE p + a holo-[acyl-carrier protein] + a 3-oxo-dodecanoyl-[acp]  (plastid)
   Genes: Leave_GN7V-56671 or Leave_GN7V-63542 or Leave_GN7V-67204

810. 3-oxo-dodecanoyl-[acyl-carrier protein] reductase (Leave_R_RXN-9532_p)
   NADPH p + H+ + a 3-oxo-dodecanoyl-[acp] → NADP p + a (R)-3-hydroxydodecanoyl-[acp]  (plastid)

811. 3-hydroxydodecanoyl-[acyl-carrier protein] dehydratase (Leave_R_RXN-9533_p)
   a (R)-3-hydroxydodecanoyl-[acp] → H2O + a trans dodec-2-enoyl-[acp]  (plastid)

812. trans dodec-2-enoyl-[acp] reductase (Leave_R_RXN-9661_p)
   H+ + NADH + a trans dodec-2-enoyl-[acp] → NAD+ + a dodecanoyl-[acp]  (plastid)
   Genes: Leave_GN7V-46389 or Leave_GN7V-45053 or Leave_GN7V-40755 or Leave_GN7V-51787

813. β-ketoacyl-acyl-carrier-protein synthase I (Leave_R_RXN-9535_p)
   H+ + a malonyl-[acp] + a dodecanoyl-[acp] → CARBON-DIOXIDE p + a holo-[acyl-carrier protein] + a 3-oxo-myristoyl-[acp]  (plastid)
   Genes: Leave_GN7V-56671 or Leave_GN7V-63542 or Leave_GN7V-67204

814. 3-oxo-meristoyl-[acyl-carrier protein] reductase (Leave_R_RXN-9536_p)
   NADPH p + H+ + a 3-oxo-myristoyl-[acp] → NADP p + an (3R)-3-hydroxymyristoyl-[acp]  (plastid)

815. 3-hydroxymyristoyl-[acyl-carrier protein] dehydratase (Leave_R_RXN-9537_p)
   an (3R)-3-hydroxymyristoyl-[acp] → H2O + a trans tetradec-2-enoyl-[acp]  (plastid)

816. trans tetradec-2-enoyl-[acp] reductase (Leave_R_RXN-9662_p)
   H+ + NADH + a trans tetradec-2-enoyl-[acp] → NAD+ + a myristoyl-[acp]  (plastid)
   Genes: Leave_GN7V-46389 or Leave_GN7V-45053 or Leave_GN7V-40755 or Leave_GN7V-51787

817. 3-oxo-palmitoyl-[acyl-carrier protein] synthase (Leave_R_RXN-9539_p)
   H+ + a malonyl-[acp] + a myristoyl-[acp] → CARBON-DIOXIDE p + a holo-[acyl-carrier protein] + a 3-oxo-palmitoyl-[acp]  (plastid)
   Genes: Leave_GN7V-56671 or Leave_GN7V-63542 or Leave_GN7V-67204

818. 3-oxo-palmitoyl-[acyl-carrier protein] reductase (Leave_R_RXN-9540_p)
   NADPH p + H+ + a 3-oxo-palmitoyl-[acp] → NADP p + an (R)-3-hydroxypalmitoyl-[acp]  (plastid)

819. 3-hydroxypalmitoyl-[acyl-carrier-protein] dehydratase (Leave_R_4.2.1.61-RXN_p)
   an (R)-3-hydroxypalmitoyl-[acp] → H2O + a trans hexadecenoyl-[acp]  (plastid)

820. trans hexadecenoyl-[acp] reductase (Leave_R_RXN-9663_p)
   H+ + NADH + a trans hexadecenoyl-[acp] → NAD+ + a palmitoyl-[acp]  (plastid)
   Genes: Leave_GN7V-46389 or Leave_GN7V-45053 or Leave_GN7V-40755 or Leave_GN7V-51787

821. RXN-9635 p (Leave_R_RXN-9635_p)
   H+ + NADH + Octadec-2-enoyl-ACPs p → NAD+ + Stearoyl-ACPs p  (plastid)
   Genes: Leave_GN7V-46389 or Leave_GN7V-45053 or Leave_GN7V-40755 or Leave_GN7V-51787

822. trans hex-2-enoyl-[acp]-reductase (Leave_R_RXN-9658_p)
   H+ + NADH + a trans hex-2-enoyl-[acp] → NAD+ + a hexanoyl-[acyl-carrier-protein]  (plastid)
   Genes: Leave_GN7V-46389 or Leave_GN7V-45053 or Leave_GN7V-40755 or Leave_GN7V-51787

823. RXN0-1461 (Leave_R_RXN0-1461_p)
   2 H+ + oxygen + COPROPORPHYRINOGEN III p → 2 CARBON-DIOXIDE p + 2 H2O + protoporphyrinogen IX  (plastid)
   Genes: Leave_GN7V-53535

824. PROTOPORGENOXI-RXN (Leave_R_PROTOPORGENOXI-RXN_p)
   3 oxygen + protoporphyrinogen IX → 3 hydrogen peroxide + protoporphyrin IX  (plastid)
   Genes: Leave_GN7V-66107 or Leave_GN7V-43672 or Leave_GN7V-55416 or Leave_GN7V-57197

825. RXN0-884 (Leave_R_RXN0-884-NADP_p)
   NADPH p + H+ + 1-hydroxy-2-methyl-2-(E)-butenyl 4-diphosphate → NADP p + H2O + dimethylallyl diphosphate  (plastid)
   Genes: Leave_GN7V-51486 or Leave_GN7V-58447

826. RXN0-884 (Leave_R_RXN0-884-NAD_p)
   H+ + NADH + 1-hydroxy-2-methyl-2-(E)-butenyl 4-diphosphate → NAD+ + H2O + dimethylallyl diphosphate  (plastid)
   Genes: Leave_GN7V-51486 or Leave_GN7V-58447

827. SULFATE-ADENYLYLTRANS-RXN (Leave_R_SULFATE-ADENYLYLTRANS-RXN_p)
   H+ + ATP + SULFATE p → adenosine 5'-phosphosulfate + diphosphate  (plastid)
   Genes: Leave_GN7V-45513 or Leave_GN7V-49196 or Leave_GN7V-48687 or Leave_GN7V-45934

828. SULFITE-REDUCTASE-FERREDOXIN-RXN (Leave_R_SULFITE-REDUCTASE-FERREDOXIN-RXN_p)
   6 a reduced ferredoxin + 8 H+ + sulfite → 6 an oxidized ferredoxin + 3 H2O + hydrogen sulfide  (plastid)
   Genes: Leave_GN7V-41969 or Leave_GN7V-46385

829. ACSERLY-RXN (Leave_R_ACSERLY-RXN_p)
   O-acetyl-L-serine + hydrogen sulfide → H+ + ACET p + CYS p  (plastid)
   Genes: Leave_GN7V-50667 or Leave_GN7V-42479 or Leave_GN7V-51730 or Leave_GN7V-63511 or Leave_GN7V-57535 or Leave_GN7V-44668 or Leave_GN7V-56155 or Leave_GN7V-49692 or Leave_GN7V-42488 or Leave_GN7V-63010 or Leave_GN7V-52588 or Leave_GN7V-63498 or Leave_GN7V-47216 or Leave_GN7V-42587 or Leave_GN7V-47574 or Leave_GN7V-54571 or Leave_GN7V-56201 or Leave_GN7V-48837 or Leave_GN7V-58988

830. GLUTCYSLIG-RXN (Leave_R_GLUTCYSLIG-RXN_p)
   ATP + L-glutamate + CYS p → H+ + phosphate + ADP + L-GAMMA-GLUTAMYLCYSTEINE p  (plastid)
   Genes: Leave_GN7V-42793 or Leave_GN7V-51445 or Leave_GN7V-54360 or Leave_GN7V-59722

831. SERINE-O-ACETTRAN-RXN (Leave_R_SERINE-O-ACETTRAN-RXN_p)
   acetyl-CoA + SER p → CoA + O-acetyl-L-serine  (plastid)
   Genes: Leave_GN7V-44308 or Leave_GN7V-44907 or Leave_GN7V-51161 or Leave_GN7V-52357 or Leave_GN7V-53129 or Leave_GN7V-54891 or Leave_GN7V-55149 or Leave_GN7V-57443 or Leave_GN7V-62125 or Leave_GN7V-63283 or Leave_GN7V-63617 or Leave_GN7V-63880

832. TRIOSEPISOMERIZATION-RXN (Leave_R_TRIOSEPISOMERIZATION-RXN_p)
   D-glyceraldehyde 3-phosphate ⇌ dihydroxyacetone phosphate  (plastid)
   Genes: Leave_GN7V-41195 or Leave_GN7V-43566 or Leave_GN7V-43698 or Leave_GN7V-44268 or Leave_GN7V-44948 or Leave_GN7V-49009

833. HISTAMINOTRANS-RXN (Leave_R_HISTAMINOTRANS-RXN_p)
   L-glutamate + imidazole acetol-phosphate → 2-oxoglutarate + L-histidinol-phosphate  (plastid)
   Genes: Leave_GN7V-50429

834. PREPHENATE-TRANSAMINE-RXN (Leave_R_PREPHENATE-TRANSAMINE-RXN_p)
   2-oxoglutarate + L-arogenate ⇌ L-glutamate + prephenate  (plastid)
   Genes: Leave_GN7V-55492 or Leave_GN7V-63780 or Leave_GN7V-48344 or Leave_GN7V-50509 or Leave_GN7V-62172 or Leave_GN7V-48800

835. N-ACETYLTRANSFER-RXN (Leave_R_N-ACETYLTRANSFER-RXN_p)
   acetyl-CoA + L-glutamate → H+ + CoA + N-acetyl-L-glutamate  (plastid)
   Genes: Leave_GN7V-51446 or Leave_GN7V-61709 or Leave_GN7V-55757 or Leave_GN7V-60143 or Leave_GN7V-53967 or Leave_GN7V-41618 or Leave_GN7V-55969 or Leave_GN7V-66797

836. CHORISMATEMUT-RXN (Leave_R_CHORISMATEMUT-RXN_p)
   chorismate ⇌ prephenate  (plastid)
   Genes: Leave_GN7V-45275 or Leave_GN7V-45615 or Leave_GN7V-46501 or Leave_GN7V-48809 or Leave_GN7V-52517 or Leave_GN7V-54594 or Leave_GN7V-55406 or Leave_GN7V-58256 or Leave_GN7V-63093 or Leave_GN7V-64424

837. RXN-9634 p (Leave_R_RXN-9634_p)
   R-3-hydroxystearoyl-ACPs p → H2O + Octadec-2-enoyl-ACPs p  (plastid)

838. PHOSPHORIBULOKINASE-RXN (Leave_R_PHOSPHORIBULOKINASE-RXN_p)
   ATP + D-ribulose 5-phosphate → H+ + ADP + D-ribulose-1,5-bisphosphate  (plastid)
   Genes: Leave_GN7V-45042 or Leave_GN7V-46588

839. RXN-961 (Leave_R_RXN-961_p)
   oxygen + D-ribulose-1,5-bisphosphate → 2 H+ + 3-phospho-D-glycerate + 2-phosphoglycolate  (plastid)

840. RIB5PISOM-RXN (Leave_R_RIB5PISOM-RXN_p)
   D-ribose 5-phosphate ⇌ D-ribulose 5-phosphate  (plastid)
   Genes: Leave_GN7V-65029 or Leave_GN7V-65221 or Leave_GN7V-65586 or Leave_GN7V-44832 or Leave_GN7V-49691 or Leave_GN7V-49897 or Leave_GN7V-51962 or Leave_GN7V-57111

841. RIBULP3EPIM-RXN (Leave_R_RIBULP3EPIM-RXN_p)
   D-ribulose 5-phosphate ⇌ D-xylulose 5-phosphate  (plastid)
   Genes: Leave_GN7V-41309 or Leave_GN7V-41776 or Leave_GN7V-44965 or Leave_GN7V-61836

842. 3-hydroxyhexanoyl-[acyl-carrier protein] dehydratase (Leave_R_RXN-9520_p)
   an (R)-3-hydroxyhexanoyl-[acp] → H2O + a trans hex-2-enoyl-[acp]  (plastid)

843. IMIDPHOSDEHYD-RXN (Leave_R_IMIDPHOSDEHYD-RXN_p)
   D-erythro-imidazole-glycerol-phosphate → H2O + imidazole acetol-phosphate  (plastid)
   Genes: Leave_GN7V-43656 or Leave_GN7V-46424 or Leave_GN7V-59941

844. ADENYL-KIN-RXN (Leave_R_ADENYL-KIN-RXN_c)
   ATP + AMP → 2 ADP  (cytosol)
   Genes: Leave_GN7V-66511 or Leave_GN7V-42186 or Leave_GN7V-42576 or Leave_GN7V-43034 or Leave_GN7V-43101 or Leave_GN7V-43222 or Leave_GN7V-45076 or Leave_GN7V-46322 or Leave_GN7V-46627 or Leave_GN7V-47378 or Leave_GN7V-47649 or Leave_GN7V-47889 or Leave_GN7V-56104 or Leave_GN7V-58443 or Leave_GN7V-58456 or Leave_GN7V-60018 or Leave_GN7V-62314 or Leave_GN7V-63430 or Leave_GN7V-63706 or Leave_GN7V-64152

845. ADENYL-KIN-RXN (Leave_R_ADENYL-KIN-RXN_m)
   AMP + ATP → 2 ADP  (mitochondrion)
   Genes: Leave_GN7V-66511 or Leave_GN7V-42186 or Leave_GN7V-42576 or Leave_GN7V-43034 or Leave_GN7V-43101 or Leave_GN7V-43222 or Leave_GN7V-45076 or Leave_GN7V-46322 or Leave_GN7V-46627 or Leave_GN7V-47378 or Leave_GN7V-47649 or Leave_GN7V-47889 or Leave_GN7V-56104 or Leave_GN7V-58443 or Leave_GN7V-58456 or Leave_GN7V-60018 or Leave_GN7V-62314 or Leave_GN7V-63430 or Leave_GN7V-63706 or Leave_GN7V-64152

846. ADENYL-KIN-RXN (Leave_R_ADENYL-KIN-RXN_p)
   AMP p + ATP → 2 ADP  (plastid)
   Genes: Leave_GN7V-66511 or Leave_GN7V-42186 or Leave_GN7V-42576 or Leave_GN7V-43034 or Leave_GN7V-43101 or Leave_GN7V-43222 or Leave_GN7V-45076 or Leave_GN7V-46322 or Leave_GN7V-46627 or Leave_GN7V-47378 or Leave_GN7V-47649 or Leave_GN7V-47889 or Leave_GN7V-56104 or Leave_GN7V-58443 or Leave_GN7V-58456 or Leave_GN7V-60018 or Leave_GN7V-62314 or Leave_GN7V-63430 or Leave_GN7V-63706 or Leave_GN7V-64152

847. ASPARTATEKIN-RXN (Leave_R_ASPARTATEKIN-RXN_p)
   ATP + L-ASPARTATE p → ADP + L-aspartyl-4-phosphate  (plastid)
   Genes: Leave_GN7V-42560 or Leave_GN7V-43545 or Leave_GN7V-44712 or Leave_GN7V-49052 or Leave_GN7V-54425 or Leave_GN7V-60591 or Leave_GN7V-64126

848. ATP-CITRATE-PRO-S--LYASE-RXN (Leave_R_ATP-CITRATE-PRO-S--LYASE-RXN_c)
   CoA + ATP + citrate → phosphate + acetyl-CoA + ADP + OXALACETIC ACID c  (cytosol)
   Genes: Leave_GN7V-40936 or Leave_GN7V-45274 or Leave_GN7V-48631 or Leave_GN7V-53058 or Leave_GN7V-53768 or Leave_GN7V-57385 or Leave_GN7V-58292 or Leave_GN7V-59896 or Leave_GN7V-60578 or Leave_GN7V-62431 or Leave_GN7V-63846

849. Arachidate_ACT (Leave_R_Arachidate_ACT_x)
   CoA + ATP + arachidate → diphosphate + AMP + arachidoyl-CoA  (peroxisome)

850. Arachidoyl-CoA_oxi (Leave_R_Arachidoyl-CoA_oxi_x)
   NAD+ + H2O + CoA + arachidoyl-CoA + FAD x → NADH + acetyl-CoA + STEAROYL-COA x + FADH2 x  (peroxisome)

851. ACETYL-COA-ACETYLTRANSFER-RXN (Leave_R_ACETYL-COA-ACETYLTRANSFER-RXN_x)
   2 acetyl-CoA ⇌ CoA + acetoacetyl-CoA  (peroxisome)
   Genes: Leave_GN7V-51440 or Leave_GN7V-48250 or Leave_GN7V-47291 or Leave_GN7V-40728

852. MALSYN-RXN (Leave_R_MALSYN-RXN_x)
   H2O + acetyl-CoA + GLYOX x → H+ + CoA + MAL x  (peroxisome)
   Genes: Leave_GN7V-46910 or Leave_GN7V-47551 or Leave_GN7V-62364

853. MALATE-DEH-RXN (Leave_R_MALATE-DEH-RXN_x)
   NAD+ + MAL x ⇌ NADH + H+ + OXALACETIC ACID x  (peroxisome)
   Genes: Leave_GN7V-64411 or Leave_GN7V-63744 or Leave_GN7V-62670 or Leave_GN7V-61234 or Leave_GN7V-60222 or Leave_GN7V-58493 or Leave_GN7V-55246 or Leave_GN7V-52413 or Leave_GN7V-51674 or Leave_GN7V-43584 or Leave_GN7V-43515 or Leave_GN7V-41749 or Leave_GN7V-41749 or Leave_GN7V-43515 or Leave_GN7V-43584 or Leave_GN7V-51674 or Leave_GN7V-52413 or Leave_GN7V-55246 or Leave_GN7V-58493 or Leave_GN7V-60222 or Leave_GN7V-61234 or Leave_GN7V-62670 or Leave_GN7V-63744 or Leave_GN7V-64411

854. ASPAMINOTRANS-RXN (Leave_R_ASPAMINOTRANS-RXN_x)
   2-KETOGLUTARATE x + L-ASPARTATE x ⇌ GLT x + OXALACETIC ACID x  (peroxisome)
   Genes: Leave_GN7V-55492 or Leave_GN7V-63780 or Leave_GN7V-48344 or Leave_GN7V-50509 or Leave_GN7V-62172 or Leave_GN7V-48800 or Leave_GN7V-43846 or Leave_GN7V-49869 or Leave_GN7V-49377 or Leave_GN7V-47897 or Leave_GN7V-47759 or Leave_GN7V-47635 or Leave_GN7V-61625 or Leave_GN7V-50050 or Leave_GN7V-42854 or Leave_GN7V-64674

855. GPT (Leave_R_ALANINE-AMINOTRANSFERASE-RXN_x)
   2-KETOGLUTARATE x + L-alanine ⇌ pyruvate + GLT x  (peroxisome)
   Genes: Leave_GN7V-46060 or Leave_GN7V-51425 or Leave_GN7V-59124 or Leave_GN7V-53081 or Leave_GN7V-64082 or Leave_GN7V-42853

856. GLYCINE-AMINOTRANSFERASE-RXN (Leave_R_GLYCINE-AMINOTRANSFERASE-RXN_x)
   2-KETOGLUTARATE x + GLY x ⇌ GLYOX x + GLT x  (peroxisome)
   Genes: Leave_GN7V-46060 or Leave_GN7V-51425 or Leave_GN7V-59731 or Leave_GN7V-45255 or Leave_GN7V-56967

857. ALANINE--GLYOXYLATE-AMINOTRANSFERASE-RXN (Leave_R_ALANINE--GLYOXYLATE-AMINOTRANSFERASE-RXN_x)
   L-alanine + GLYOX x ⇌ pyruvate + GLY x  (peroxisome)
   Genes: Leave_GN7V-46060 or Leave_GN7V-51425 or Leave_GN7V-59731 or Leave_GN7V-66223 or Leave_GN7V-66748 or Leave_GN7V-40656 or Leave_GN7V-41377 or Leave_GN7V-45255 or Leave_GN7V-46142 or Leave_GN7V-49174 or Leave_GN7V-51006 or Leave_GN7V-56967 or Leave_GN7V-58272 or Leave_GN7V-62119

858. SERINE-GLYOXYLATE-AMINOTRANSFERASE-RXN (Leave_R_SERINE-GLYOXYLATE-AMINOTRANSFERASE-RXN_x)
   GLYOX x + SER x ⇌ GLY x + hydroxypyruvate  (peroxisome)
   Genes: Leave_GN7V-59731 or Leave_GN7V-45255 or Leave_GN7V-56967

859. HYDROXYPYRUVATE-REDUCTASE-RXN (Leave_R_HYDROXYPYRUVATE-REDUCTASE-RXN-NAD_x)
   NADH + H+ + hydroxypyruvate → NAD+ + GLYCERATE x  (peroxisome)
   Genes: Leave_GN7V-64068 or Leave_GN7V-45054 or Leave_GN7V-56462 or Leave_GN7V-64381 or Leave_GN7V-60593 or Leave_GN7V-42099 or Leave_GN7V-52671 or Leave_GN7V-41339 or Leave_GN7V-46541 or Leave_GN7V-60785 or Leave_GN7V-42787 or Leave_GN7V-65787 or Leave_GN7V-66173

860. BHBDCLOS-RXN (Leave_R_BHBDCLOS-RXN_x)
   NAD+ + (R)-3-hydroxybutanoyl-CoA → NADH + H+ + acetoacetyl-CoA  (peroxisome)
   Genes: Leave_GN7V-51052 or Leave_GN7V-60682 or Leave_GN7V-53868

861. GLUTACONYL-COA-DECARBOXYLASE-RXN x (Leave_R_GLUTACONYL-COA-DECARBOXYLASE-RXN_x)
   H+ + GLUTACONYL-COA x → crotonyl-CoA + CARBON-DIOXIDE x  (peroxisome)

862. 3-HYDROXBUTYRYL-COA-DEHYDRATASE-RXN (Leave_R_3-HYDROXBUTYRYL-COA-DEHYDRATASE-RXN_x)
   crotonyl-CoA + H2O → (R)-3-hydroxybutanoyl-CoA  (peroxisome)
   Genes: Leave_GN7V-51052 or Leave_GN7V-50298 or Leave_GN7V-63183 or Leave_GN7V-53868 or Leave_GN7V-60682 or Leave_GN7V-66931

863. GLUTATHIONE-REDUCT-NADPH-RXN (Leave_R_GLUTATHIONE-REDUCT-NADPH-RXN_x)
   H+ + glutathione disulfide + NADPH → 2 glutathione + NADP+  (peroxisome)
   Genes: Leave_GN7V-65802 or Leave_GN7V-67290 or Leave_GN7V-43768 or Leave_GN7V-49552 or Leave_GN7V-51135 or Leave_GN7V-58185 or Leave_GN7V-60196

864. 1.8.5.1-RXN (Leave_R_1.8.5.1-RXN_x)
   L-dehydro-ascorbate + 2 glutathione → H+ + L-ascorbate + glutathione disulfide  (peroxisome)
   Genes: Leave_GN7V-48942 or Leave_GN7V-52337 or Leave_GN7V-63623 or Leave_GN7V-64803 or Leave_GN7V-65178 or Leave_GN7V-65483 or Leave_GN7V-65850 or Leave_GN7V-65899 or Leave_GN7V-66048 or Leave_GN7V-66098 or Leave_GN7V-66117 or Leave_GN7V-66372 or Leave_GN7V-66404 or Leave_GN7V-66953 or Leave_GN7V-67173 or Leave_GN7V-63573

865. Ascorbic acid peroxidase (Leave_R_L-ASCORBATE-PEROXIDASE-RXN_x)
   H+ + L-ascorbate + hydrogen peroxide → L-dehydro-ascorbate + 2 H2O  (peroxisome)
   Genes: Leave_GN7V-59729 or Leave_GN7V-41364

866. 3.5.2.17-RXN (Leave_R_3.5.2.17-RXN_x)
   H2O + 5-hydroxyisourate → H+ + 2-oxo-4-hydroxy-4-carboxy-5-ureidoimidazoline  (peroxisome)
   Genes: Leave_GN7V-57362 or Leave_GN7V-50726 or Leave_GN7V-51170 or Leave_GN7V-52127 or Leave_GN7V-55675 or Leave_GN7V-61315 or Leave_G-10283

867. RXN-6201 (Leave_R_RXN-6201_x)
   H+ + 2-oxo-4-hydroxy-4-carboxy-5-ureidoimidazoline → CARBON-DIOXIDE x + S-ALLANTOIN x  (peroxisome)
   Genes: Leave_GN7V-51170 or Leave_GN7V-52127

868. L-ascorbate peroxidase (Leave_R_RXN-3521_x)
   2 H+ + 2 L-ascorbate + hydrogen peroxide → 2 monodehydroascorbate radical + 2 H2O  (peroxisome)
   Genes: Leave_GN7V-64993 or Leave_GN7V-66229 or Leave_GN7V-66646 or Leave_GN7V-66899 or Leave_GN7V-67004 or Leave_GN7V-41364 or Leave_GN7V-41889 or Leave_GN7V-44035 or Leave_GN7V-46867 or Leave_GN7V-51371 or Leave_GN7V-51428 or Leave_GN7V-51969 or Leave_GN7V-53242 or Leave_GN7V-56637 or Leave_GN7V-57833 or Leave_GN7V-59729 or Leave_GN7V-61834 or Leave_GN7V-63811

869. 1.6.5.4-RXN (Leave_R_1.6.5.4-RXN_x)
   NADH + 2 monodehydroascorbate radical → H+ + NAD+ + 2 L-ascorbate  (peroxisome)
   Genes: Leave_GN7V-60314 or Leave_GN7V-64846 or Leave_GN7V-64895 or Leave_GN7V-65057 or Leave_GN7V-65194 or Leave_GN7V-65319 or Leave_GN7V-65856 or Leave_GN7V-65860 or Leave_GN7V-65893 or Leave_GN7V-65897 or Leave_GN7V-65905 or Leave_GN7V-66298 or Leave_GN7V-66336 or Leave_GN7V-66537 or Leave_GN7V-66601 or Leave_GN7V-66607 or Leave_GN7V-66681 or Leave_GN7V-66869 or Leave_GN7V-67176 or Leave_GN7V-41157 or Leave_GN7V-41163 or Leave_GN7V-41796 or Leave_GN7V-42686 or Leave_GN7V-43472 or Leave_GN7V-44372 or Leave_GN7V-44451 or Leave_GN7V-44600 or Leave_GN7V-44811 or Leave_GN7V-45317 or Leave_GN7V-48628 or Leave_GN7V-50328 or Leave_GN7V-50384 or Leave_GN7V-50498 or Leave_GN7V-50703 or Leave_GN7V-52090 or Leave_GN7V-52981 or Leave_GN7V-53167 or Leave_GN7V-53825 or Leave_GN7V-56514 or Leave_GN7V-57980 or Leave_GN7V-58018 or Leave_GN7V-58058 or Leave_GN7V-58964 or Leave_GN7V-60324 or Leave_GN7V-60710 or Leave_GN7V-60916 or Leave_GN7V-61695 or Leave_GN7V-62914 or Leave_GN7V-63637

870. Beta_Oxidation (Leave_R_Beta_Oxidation_x)
   7 NAD+ + 7 H2O + 8 CoA + ATP + 7 oxygen + PALMITATE x → 7 NADH + 7 H+ + diphosphate + 8 acetyl-CoA + AMP + 7 hydrogen peroxide  (peroxisome)

871. Palmityl-CoA_oxi (Leave_R_Palmityl-CoA_oxi_x)
   NAD+ + H2O + CoA + FAD x + PALMITYL-COA x → NADH + acetyl-CoA + FADH2 x + myristoyl-CoA  (peroxisome)

872. FAD (Leave_R_FAD_reg_x)
   oxygen + FADH2 x → H+ + hydrogen peroxide + FAD x  (peroxisome)

873. Stearoyl-CoA_oxi (Leave_R_Stearoyl-CoA_oxi_x)
   NAD+ + H2O + CoA + STEAROYL-COA x + FAD x → NADH + acetyl-CoA + FADH2 x + PALMITYL-COA x  (peroxisome)

874. Tetradecanoyl-CoA_oxi (Leave_R_Tetradecanoyl-CoA_oxi_x)
   6 NAD+ + 6 H2O + 6 CoA + 6 FAD x + myristoyl-CoA → 6 NADH + 7 acetyl-CoA + 6 FADH2 x  (peroxisome)